Transport, solvent extrusion in an organism or community that the file does not name
Subsystem of SRR9274662.asm1 (Gibbons-Lab/2021_microbiome_course_data), a genome-scale metabolic model of an organism or community that the file does not name. It holds 16 reactions and 7 genes.
The model file names no subsystems; reactions are grouped by the subsystem or pathway that their identifiers have in BiGG, VMH, KEGG or MetaCyc, so a group may be only a fragment of its pathway.

1. Ampicilin  transport out via proton antiport TtgABC system  cytoplasmexternal
   Ampicillin [cytosol] + H+ [periplasm] -> Ampicillin [extracellular space] + H+ [cytosol]
   Genes: k141_15_34 or (k141_59_1 and k141_63_104 and k141_92_53)

2. Ampicilin  transport out via proton antiport TtgABC system  periplasmexternal
   Ampicillin [periplasm] + H+ [periplasm] -> Ampicillin [extracellular space] + H+ [cytosol]
   Genes: k141_15_34 or (k141_59_1 and k141_63_104 and k141_92_53)

3. Chloramphenicol extrusion
   Chloramphenicol [cytosol] + H+ [periplasm] -> Chloramphenicol [extracellular space] + H+ [cytosol]
   Genes: k141_15_34 or (k141_59_1 and k141_63_104 and k141_92_53)

4. Chloramphenicol extrusion via ABC system
   ATP [cytosol] + Chloramphenicol [cytosol] + H2O [cytosol] -> ADP [cytosol] + Chloramphenicol [extracellular space] + H+ [cytosol] + Phosphate [cytosol]
   Genes: k141_85_61

5. Formaldehyde extrusion pump
   Formaldehyde [cytosol] + H+ [periplasm] -> Formaldehyde [extracellular space] + H+ [cytosol]
   Genes: k141_59_1 and k141_84_30

6. Formaldehyde extrusion  pp
   Formaldehyde [cytosol] + H+ [periplasm] -> Formaldehyde [periplasm] + H+ [cytosol]
   Genes: k141_90_160

7. Indole transport out via proton antiport  cytosolexternal
   H+ [periplasm] + Indole [cytosol] -> H+ [cytosol] + Indole [extracellular space]
   Genes: k141_15_34 or (k141_59_1 and k141_63_104 and k141_92_53)

8. Indole transport out via proton antiport  periplasmexternal
   H+ [periplasm] + Indole [periplasm] -> H+ [cytosol] + Indole [extracellular space]
   Genes: k141_15_34 or (k141_59_1 and k141_63_104 and k141_92_53)

9. M xylene  transport out via proton antiport  cytosolexternal
   H+ [periplasm] + M-Xylene [cytosol] -> H+ [cytosol] + M-Xylene [extracellular space]
   Genes: k141_15_34 or (k141_59_1 and k141_63_104 and k141_92_53)

10. M xylene transport out via proton antiport  periplasmexternal
   H+ [periplasm] + M-Xylene [periplasm] -> H+ [cytosol] + M-Xylene [extracellular space]
   Genes: k141_15_34 or (k141_59_1 and k141_63_104 and k141_92_53)

11. Phenylethanol extrusiont via ABC system
   ATP [cytosol] + H2O [cytosol] + Phenylethyl alcohol [cytosol] -> ADP [cytosol] + H+ [cytosol] + Phenylethyl alcohol [extracellular space] + Phosphate [cytosol]
   Genes: k141_85_61

12. P xylene  transport out via proton antiport  cytosolexternal
   H+ [periplasm] + P-methyltoluene [cytosol] -> H+ [cytosol] + P-methyltoluene [extracellular space]
   Genes: k141_15_34 or (k141_59_1 and k141_63_104 and k141_92_53)

13. P xylene transport out via proton antiport  periplasmexternal
   H+ [periplasm] + P-methyltoluene [periplasm] -> H+ [cytosol] + P-methyltoluene [extracellular space]
   Genes: k141_15_34 or (k141_59_1 and k141_63_104 and k141_92_53)

14. Toluene  transport out via proton antiport  cytosolexternal
   H+ [periplasm] + Toluene [cytosol] -> H+ [cytosol] + Toluene [extracellular space]
   Genes: k141_15_34 or (k141_59_1 and k141_63_104 and k141_92_53)

15. Toluene transport out via proton antiport  periplasmexternal
   H+ [periplasm] + Toluene [periplasm] -> H+ [cytosol] + Toluene [extracellular space]
   Genes: k141_15_34 or (k141_59_1 and k141_63_104 and k141_92_53)

16. Tetracycline transport via TtgABC  system
   H+ [periplasm] + Tetracycline [cytosol] -> H+ [cytosol] + Tetracycline [extracellular space]
   Genes: k141_15_34 or (k141_59_1 and k141_63_104 and k141_92_53)

Genes: k141_15_34, k141_59_1, k141_63_104, k141_92_53, k141_85_61, k141_84_30, k141_90_160